1307.4627 (emmamglass/PATHGENN): D-Alanine metabolism
Organism: Streptococcus suis
3 reactions and 5 genes.
The model file names no subsystems; reactions are grouped by the subsystem or pathway that their identifiers have in BiGG, VMH, KEGG or MetaCyc, so a group may be only a fragment of its pathway.
Gene identifiers with a prefix, such as ckp:ckrop_1741, appear to be sequence matches in KEGG and can belong to other species.

- L-Alanine ⇌ D-Alanine in the cytosol. ALAR (EC 5.1.1.1), encoded by ckp:ckrop_1741 or sst:SSUST3_1648.
- D-Alanine + (Ribitol phosphate)n + ATP ⇌ O-D-Alanyl-poly(ribitol phosphate) + PPi + AMP + H+ in the cytosol. D-Alanine:poly(ribitol phosphate) ligase (AMP-forming) (EC 6.1.1.13), encoded by sst:SSUST3_0798 or ssb:SSUBM407_1226.
- ATP + 2 D-Alanine → ADP + Phosphate + H+ + Ala-Ala in the cytosol. ALAALAr (EC 6.3.2.4), encoded by ssb:SSUBM407_0605.